Metabolic pathways - Orrella marina (part 1 of 7)
KEGG pathway boz01100
Organism: Orrella marina (Prokaryotes > Bacteria > Betaproteobacteria > Orrella)
Derived from the reference map by orthology, which does not show that the pathway is active here.
Class: Pathway map

Fatty acid biosynthesis, elongation (module M00083, complete in this genome):
1) Acetyl-[acyl-carrier protein] + Malonyl-[acyl-carrier protein] <=> Acetoacetyl-[acp]. Acetyl-[acyl-carrier protein] + Malonyl-[acyl-carrier protein] <=> Acetoacetyl-[acp] + CO2 + Acyl-carrier protein (R04355, EC 2.3.1.179). Catalysed by 3-oxoacyl-[acyl-carrier-protein] synthase II: fabF (DBV39_08785), DBV39_18800, DBV39_18805.
2) Acetoacetyl-[acp] <=> (3R)-3-Hydroxybutanoyl-[acyl-carrier protein]. (3R)-3-Hydroxybutanoyl-[acyl-carrier protein] + NADP+ <=> Acetoacetyl-[acp] + NADPH + H+ (R04533, EC 1.1.1.100). Catalysed by 3-oxoacyl-[acyl-carrier protein] reductase: DBV39_03945, DBV39_04680, DBV39_05595, fabG (DBV39_08795), DBV39_17515, DBV39_17905, DBV39_18500, DBV39_18785, DBV39_19045.
3) (3R)-3-Hydroxybutanoyl-[acyl-carrier protein] <=> But-2-enoyl-[acyl-carrier protein]. (3R)-3-Hydroxybutanoyl-[acyl-carrier protein] <=> But-2-enoyl-[acyl-carrier protein] + H2O (R04428, EC 4.2.1.59). Catalysed by 3-hydroxyacyl-[acyl-carrier-protein] dehydratase: fabZ (DBV39_05350).
4) But-2-enoyl-[acyl-carrier protein] <=> Butyryl-[acp]. Butyryl-[acp] + NAD+ <=> But-2-enoyl-[acyl-carrier protein] + NADH + H+ (R04429, EC 1.3.1.9). Catalysed by enoyl-[acyl-carrier protein] reductase I: DBV39_11635, DBV39_19105. Alternatively: Butyryl-[acp] + NADP+ <=> But-2-enoyl-[acyl-carrier protein] + NADPH + H+ (R04430, EC 1.3.1.10, 1.3.1.104). Catalysed by enoyl-[acyl-carrier protein] reductase I: DBV39_11635, DBV39_19105; enoyl-[acyl-carrier protein] reductase III: fabL (DBV39_18780).
5) Butyryl-[acp] + Malonyl-[acyl-carrier protein] <=> 3-Oxohexanoyl-[acp]. Butyryl-[acp] + Malonyl-[acyl-carrier protein] <=> 3-Oxohexanoyl-[acp] + CO2 + Acyl-carrier protein (R04952, EC 2.3.1.179). Catalysed by 3-oxoacyl-[acyl-carrier-protein] synthase II: fabF, DBV39_18800, DBV39_18805.
6) 3-Oxohexanoyl-[acp] <=> (3R)-3-Hydroxyhexanoyl-[acyl-carrier protein]. (3R)-3-Hydroxyhexanoyl-[acyl-carrier protein] + NADP+ <=> 3-Oxohexanoyl-[acp] + NADPH + H+ (R04953, EC 1.1.1.100). Catalysed by 3-oxoacyl-[acyl-carrier protein] reductase: DBV39_03945, DBV39_04680, DBV39_05595, fabG, DBV39_17515, DBV39_17905, DBV39_18500, DBV39_18785, DBV39_19045.
7) (3R)-3-Hydroxyhexanoyl-[acyl-carrier protein] <=> trans-Hex-2-enoyl-[acp]. (3R)-3-Hydroxyhexanoyl-[acyl-carrier protein] <=> trans-Hex-2-enoyl-[acp] + H2O (R04954, EC 4.2.1.59). Catalysed by 3-hydroxyacyl-[acyl-carrier-protein] dehydratase: fabZ.
8) trans-Hex-2-enoyl-[acp] <=> Hexanoyl-[acp]. Hexanoyl-[acp] + NAD+ <=> trans-Hex-2-enoyl-[acp] + NADH + H+ (R04955, EC 1.3.1.9). Catalysed by enoyl-[acyl-carrier protein] reductase I: DBV39_11635, DBV39_19105. Alternatively: Hexanoyl-[acp] + NADP+ <=> trans-Hex-2-enoyl-[acp] + NADPH + H+ (R04956, EC 1.3.1.10, 1.3.1.104). Catalysed by enoyl-[acyl-carrier protein] reductase I: DBV39_11635, DBV39_19105; enoyl-[acyl-carrier protein] reductase III: fabL.
9) Hexanoyl-[acp] + Malonyl-[acyl-carrier protein] <=> 3-Oxooctanoyl-[acp]. Hexanoyl-[acp] + Malonyl-[acyl-carrier protein] <=> 3-Oxooctanoyl-[acp] + CO2 + Acyl-carrier protein (R04957, EC 2.3.1.179). Catalysed by 3-oxoacyl-[acyl-carrier-protein] synthase II: fabF, DBV39_18800, DBV39_18805.
10) 3-Oxooctanoyl-[acp] <=> (3R)-3-Hydroxyoctanoyl-[acyl-carrier protein]. (3R)-3-Hydroxyoctanoyl-[acyl-carrier protein] + NADP+ <=> 3-Oxooctanoyl-[acp] + NADPH + H+ (R04536, EC 1.1.1.100). Catalysed by 3-oxoacyl-[acyl-carrier protein] reductase: DBV39_03945, DBV39_04680, DBV39_05595, fabG, DBV39_17515, DBV39_17905, DBV39_18500, DBV39_18785, DBV39_19045.
11) (3R)-3-Hydroxyoctanoyl-[acyl-carrier protein] <=> trans-Oct-2-enoyl-[acp]. (3R)-3-Hydroxyoctanoyl-[acyl-carrier protein] <=> trans-Oct-2-enoyl-[acp] + H2O (R04537, EC 4.2.1.59). Catalysed by 3-hydroxyacyl-[acyl-carrier-protein] dehydratase: fabZ.
12) trans-Oct-2-enoyl-[acp] <=> Octanoyl-[acp]. Octanoyl-[acp] + NAD+ <=> trans-Oct-2-enoyl-[acp] + NADH + H+ (R04958, EC 1.3.1.9). Catalysed by enoyl-[acyl-carrier protein] reductase I: DBV39_11635, DBV39_19105. Alternatively: Octanoyl-[acp] + NADP+ <=> trans-Oct-2-enoyl-[acp] + NADPH + H+ (R04959, EC 1.3.1.10, 1.3.1.104). Catalysed by enoyl-[acyl-carrier protein] reductase I: DBV39_11635, DBV39_19105; enoyl-[acyl-carrier protein] reductase III: fabL.
13) Octanoyl-[acp] + Malonyl-[acyl-carrier protein] <=> 3-Oxodecanoyl-[acp]. Octanoyl-[acp] + Malonyl-[acyl-carrier protein] <=> 3-Oxodecanoyl-[acp] + CO2 + Acyl-carrier protein (R04960, EC 2.3.1.179). Catalysed by 3-oxoacyl-[acyl-carrier-protein] synthase II: fabF, DBV39_18800, DBV39_18805.
14) 3-Oxodecanoyl-[acp] <=> (3R)-3-Hydroxydecanoyl-[acyl-carrier protein]. (3R)-3-Hydroxydecanoyl-[acyl-carrier protein] + NADP+ <=> 3-Oxodecanoyl-[acp] + NADPH (R04534, EC 1.1.1.100). Catalysed by 3-oxoacyl-[acyl-carrier protein] reductase: DBV39_03945, DBV39_04680, DBV39_05595, fabG, DBV39_17515, DBV39_17905, DBV39_18500, DBV39_18785, DBV39_19045.
15) (3R)-3-Hydroxydecanoyl-[acyl-carrier protein] <=> trans-Dec-2-enoyl-[acp]. (3R)-3-Hydroxydecanoyl-[acyl-carrier protein] <=> trans-Dec-2-enoyl-[acp] + H2O (R04535, EC 4.2.1.59). Catalysed by 3-hydroxyacyl-[acyl-carrier-protein] dehydratase: fabZ.
16) trans-Dec-2-enoyl-[acp] <=> Decanoyl-[acp]. Decanoyl-[acp] + NAD+ <=> trans-Dec-2-enoyl-[acp] + NADH + H+ (R04961, EC 1.3.1.9). Catalysed by enoyl-[acyl-carrier protein] reductase I: DBV39_11635, DBV39_19105. Alternatively: Decanoyl-[acp] + NADP+ <=> trans-Dec-2-enoyl-[acp] + NADPH + H+ (R04962, EC 1.3.1.10, 1.3.1.104). Catalysed by enoyl-[acyl-carrier protein] reductase I: DBV39_11635, DBV39_19105; enoyl-[acyl-carrier protein] reductase III: fabL.
17) Decanoyl-[acp] + Malonyl-[acyl-carrier protein] <=> 3-Oxododecanoyl-[acp]. Decanoyl-[acp] + Malonyl-[acyl-carrier protein] <=> 3-Oxododecanoyl-[acp] + CO2 + Acyl-carrier protein (R04963, EC 2.3.1.179). Catalysed by 3-oxoacyl-[acyl-carrier-protein] synthase II: fabF, DBV39_18800, DBV39_18805.
18) 3-Oxododecanoyl-[acp] <=> (3R)-3-Hydroxydodecanoyl-[acyl-carrier protein]. (3R)-3-Hydroxydodecanoyl-[acyl-carrier protein] + NADP+ <=> 3-Oxododecanoyl-[acp] + NADPH + H+ (R04964, EC 1.1.1.100). Catalysed by 3-oxoacyl-[acyl-carrier protein] reductase: DBV39_03945, DBV39_04680, DBV39_05595, fabG, DBV39_17515, DBV39_17905, DBV39_18500, DBV39_18785, DBV39_19045.
19) (3R)-3-Hydroxydodecanoyl-[acyl-carrier protein] <=> trans-Dodec-2-enoyl-[acp]. (3R)-3-Hydroxydodecanoyl-[acyl-carrier protein] <=> trans-Dodec-2-enoyl-[acp] + H2O (R04965, EC 4.2.1.59). Catalysed by 3-hydroxyacyl-[acyl-carrier-protein] dehydratase: fabZ.
20) trans-Dodec-2-enoyl-[acp] <=> Dodecanoyl-[acyl-carrier protein]. Dodecanoyl-[acyl-carrier protein] + NAD+ <=> trans-Dodec-2-enoyl-[acp] + NADH + H+ (R04724, EC 1.3.1.9). Catalysed by enoyl-[acyl-carrier protein] reductase I: DBV39_11635, DBV39_19105. Alternatively: Dodecanoyl-[acyl-carrier protein] + NADP+ <=> trans-Dodec-2-enoyl-[acp] + NADPH + H+ (R04725, EC 1.3.1.10, 1.3.1.104). Catalysed by enoyl-[acyl-carrier protein] reductase I: DBV39_11635, DBV39_19105; enoyl-[acyl-carrier protein] reductase III: fabL.
21) Dodecanoyl-[acyl-carrier protein] + Malonyl-[acyl-carrier protein] <=> 3-Oxotetradecanoyl-[acp]. Dodecanoyl-[acyl-carrier protein] + Malonyl-[acyl-carrier protein] <=> 3-Oxotetradecanoyl-[acp] + CO2 + Acyl-carrier protein (R04726, EC 2.3.1.179). Catalysed by 3-oxoacyl-[acyl-carrier-protein] synthase II: fabF, DBV39_18800, DBV39_18805.
22) 3-Oxotetradecanoyl-[acp] <=> (3R)-3-Hydroxytetradecanoyl-[acyl-carrier protein]. (3R)-3-Hydroxytetradecanoyl-[acyl-carrier protein] + NADP+ <=> 3-Oxotetradecanoyl-[acp] + NADPH + H+ (R04566, EC 1.1.1.100). Catalysed by 3-oxoacyl-[acyl-carrier protein] reductase: DBV39_03945, DBV39_04680, DBV39_05595, fabG, DBV39_17515, DBV39_17905, DBV39_18500, DBV39_18785, DBV39_19045.
23) (3R)-3-Hydroxytetradecanoyl-[acyl-carrier protein] <=> trans-Tetradec-2-enoyl-[acp]. (3R)-3-Hydroxytetradecanoyl-[acyl-carrier protein] <=> trans-Tetradec-2-enoyl-[acp] + H2O (R04568, EC 4.2.1.59). Catalysed by 3-hydroxyacyl-[acyl-carrier-protein] dehydratase: fabZ.
24) trans-Tetradec-2-enoyl-[acp] <=> Tetradecanoyl-[acp]. Tetradecanoyl-[acp] + NAD+ <=> trans-Tetradec-2-enoyl-[acp] + NADH + H+ (R04966, EC 1.3.1.9). Catalysed by enoyl-[acyl-carrier protein] reductase I: DBV39_11635, DBV39_19105. Alternatively: Tetradecanoyl-[acp] + NADP+ <=> trans-Tetradec-2-enoyl-[acp] + NADPH + H+ (R04967, EC 1.3.1.10, 1.3.1.104). Catalysed by enoyl-[acyl-carrier protein] reductase I: DBV39_11635, DBV39_19105; enoyl-[acyl-carrier protein] reductase III: fabL.
25) Tetradecanoyl-[acp] + Malonyl-[acyl-carrier protein] <=> 3-Oxohexadecanoyl-[acp]. Tetradecanoyl-[acp] + Malonyl-[acyl-carrier protein] <=> 3-Oxohexadecanoyl-[acp] + CO2 + Acyl-carrier protein (R04968, EC 2.3.1.179). Catalysed by 3-oxoacyl-[acyl-carrier-protein] synthase II: fabF, DBV39_18800, DBV39_18805.
26) 3-Oxohexadecanoyl-[acp] <=> (3R)-3-Hydroxypalmitoyl-[acyl-carrier protein]. (3R)-3-Hydroxypalmitoyl-[acyl-carrier protein] + NADP+ <=> 3-Oxohexadecanoyl-[acp] + NADPH + H+ (R04543, EC 1.1.1.100). Catalysed by 3-oxoacyl-[acyl-carrier protein] reductase: DBV39_03945, DBV39_04680, DBV39_05595, fabG, DBV39_17515, DBV39_17905, DBV39_18500, DBV39_18785, DBV39_19045.
27) (3R)-3-Hydroxypalmitoyl-[acyl-carrier protein] <=> trans-Hexadec-2-enoyl-[acp]. (3R)-3-Hydroxypalmitoyl-[acyl-carrier protein] <=> trans-Hexadec-2-enoyl-[acp] + H2O (R04544, EC 4.2.1.59). Catalysed by 3-hydroxyacyl-[acyl-carrier-protein] dehydratase: fabZ.
28) trans-Hexadec-2-enoyl-[acp] <=> Hexadecanoyl-[acp]. Hexadecanoyl-[acp] + NAD+ <=> trans-Hexadec-2-enoyl-[acp] + NADH + H+ (R04969, EC 1.3.1.9). Catalysed by enoyl-[acyl-carrier protein] reductase I: DBV39_11635, DBV39_19105. Alternatively: Hexadecanoyl-[acp] + NADP+ <=> trans-Hexadec-2-enoyl-[acp] + NADPH + H+ (R04970, EC 1.3.1.10, 1.3.1.104). Catalysed by enoyl-[acyl-carrier protein] reductase I: DBV39_11635, DBV39_19105; enoyl-[acyl-carrier protein] reductase III: fabL.

Citrate cycle (TCA cycle, Krebs cycle) (module M00009, complete in this genome):
1) Acetyl-CoA + Oxaloacetate <=> Citrate. Citrate + CoA <=> Acetyl-CoA + H2O + Oxaloacetate (R00351, EC 2.3.3.1, 2.3.3.5). Catalysed by citrate synthase: gltA (DBV39_09105), DBV39_17595; 2-methylcitrate synthase: DBV39_09150.
2) Citrate <=> Isocitrate. Citrate <=> cis-Aconitate + H2O (R01325, EC 4.2.1.3). Catalysed by aconitate hydratase: acnA (DBV39_09170), acnA (DBV39_18325); aconitate hydratase 2 / 2-methylisocitrate dehydratase: DBV39_09165. Then: Isocitrate <=> cis-Aconitate + H2O (R01900, EC 4.2.1.3). Catalysed by aconitate hydratase: acnA; aconitate hydratase 2 / 2-methylisocitrate dehydratase: DBV39_09165. Alternatively: Citrate <=> Isocitrate (R01324, EC 4.2.1.3). Catalysed by aconitate hydratase: acnA; aconitate hydratase 2 / 2-methylisocitrate dehydratase: DBV39_09165.
3) Isocitrate <=> 2-Oxoglutarate. Isocitrate + NADP+ <=> Oxalosuccinate + NADPH + H+ (R01899, EC 1.1.1.42). Catalysed by isocitrate dehydrogenase: DBV39_04875, DBV39_11070. Then: Oxalosuccinate <=> 2-Oxoglutarate + CO2 (R00268, EC 1.1.1.42). Catalysed by isocitrate dehydrogenase: DBV39_04875, DBV39_11070. Alternatively: Isocitrate + NADP+ <=> 2-Oxoglutarate + CO2 + NADPH + H+ (R00267, EC 1.1.1.42). Catalysed by isocitrate dehydrogenase: DBV39_04875, DBV39_11070.
4) 2-Oxoglutarate + Enzyme N6-(lipoyl)lysine => [Dihydrolipoyllysine-residue succinyltransferase] S-succinyldihydrolipoyllysine. 2-Oxoglutarate + Thiamin diphosphate <=> 3-Carboxy-1-hydroxypropyl-ThPP + CO2 (R00621, EC 1.2.4.2). Catalysed by 2-oxoglutarate dehydrogenase E1 component: sucA (DBV39_09075). Then: 3-Carboxy-1-hydroxypropyl-ThPP + Enzyme N6-(lipoyl)lysine <=> [Dihydrolipoyllysine-residue succinyltransferase] S-succinyldihydrolipoyllysine + Thiamin diphosphate (R03316, EC 1.2.4.2). Catalysed by 2-oxoglutarate dehydrogenase E1 component: sucA. Alternatively: 2-Oxoglutarate + Enzyme N6-(lipoyl)lysine <=> [Dihydrolipoyllysine-residue succinyltransferase] S-succinyldihydrolipoyllysine + CO2 (R01700, EC 1.2.4.2). Catalysed by 2-oxoglutarate dehydrogenase E1 component: sucA.
5) [Dihydrolipoyllysine-residue succinyltransferase] S-succinyldihydrolipoyllysine => Succinyl-CoA + Enzyme N6-(dihydrolipoyl)lysine. Succinyl-CoA + Enzyme N6-(dihydrolipoyl)lysine <=> CoA + [Dihydrolipoyllysine-residue succinyltransferase] S-succinyldihydrolipoyllysine (R02570, EC 2.3.1.61). Catalysed by 2-oxoglutarate dehydrogenase E2 component (dihydrolipoamide succinyltransferase): DBV39_09070.
6) Enzyme N6-(dihydrolipoyl)lysine <=> Enzyme N6-(lipoyl)lysine. Enzyme N6-(dihydrolipoyl)lysine + NAD+ <=> Enzyme N6-(lipoyl)lysine + NADH + H+ (R07618, EC 1.8.1.4). Catalysed by dihydrolipoyl dehydrogenase: lpdA (DBV39_03460), DBV39_05435, lpdA (DBV39_09065).
7) Succinyl-CoA <=> Succinate. ATP + Succinate + CoA <=> ADP + Orthophosphate + Succinyl-CoA (R00405, EC 6.2.1.5). Catalysed by succinyl-CoA synthetase alpha subunit: DBV39_03150; succinyl-CoA synthetase beta subunit: DBV39_03145. Alternatively: Succinyl-CoA + Acetate <=> Acetyl-CoA + Succinate (R10343, EC 2.8.3.18). Catalysed by succinyl-CoA:acetate CoA-transferase: DBV39_14700.
8) Succinate <=> Fumarate. Quinone + Succinate <=> Hydroquinone + Fumarate (R02164, EC 1.3.5.1). Catalysed by succinate dehydrogenase flavoprotein subunit: DBV39_09120; succinate dehydrogenase iron-sulfur subunit: sdhB (DBV39_09115); succinate dehydrogenase cytochrome b subunit: sdhC (DBV39_09130); succinate dehydrogenase membrane anchor subunit: sdhD (DBV39_09125).
9) Fumarate <=> (S)-Malate. (S)-Malate <=> Fumarate + H2O (R01082, EC 4.2.1.2). Catalysed by fumarate hydratase, class I: DBV39_08400, DBV39_17750; fumarate hydratase, class II: fumC (DBV39_00815).
10) (S)-Malate <=> Oxaloacetate. (S)-Malate + NAD+ <=> Oxaloacetate + NADH + H+ (R00342, EC 1.1.1.37). Catalysed by malate dehydrogenase: DBV39_09140.

De novo purine biosynthesis, PRPP + glutamine => IMP (module M00048, complete in this genome):
1) 5-Phospho-alpha-D-ribose 1-diphosphate + L-Glutamine <=> 5-Phosphoribosylamine. 5-Phosphoribosylamine + Diphosphate + L-Glutamate <=> L-Glutamine + 5-Phospho-alpha-D-ribose 1-diphosphate + H2O (R01072, EC 2.4.2.14). Catalysed by amidophosphoribosyltransferase: DBV39_05275.
2) 5-Phosphoribosylamine <=> 5'-Phosphoribosylglycinamide. ATP + 5-Phosphoribosylamine + Glycine <=> ADP + Orthophosphate + 5'-Phosphoribosylglycinamide (R04144, EC 6.3.4.13). Catalysed by phosphoribosylamine---glycine ligase: DBV39_01820.
3) 5'-Phosphoribosylglycinamide <=> 5'-Phosphoribosyl-N-formylglycinamide. 10-Formyltetrahydrofolate + 5'-Phosphoribosylglycinamide <=> Tetrahydrofolate + 5'-Phosphoribosyl-N-formylglycinamide (R04325, EC 2.1.2.2). Catalysed by phosphoribosylglycinamide formyltransferase 1: DBV39_06090. Alternatively: Formate + ATP + 5'-Phosphoribosylglycinamide <=> ADP + Orthophosphate + 5'-Phosphoribosyl-N-formylglycinamide (R06974, EC 6.3.1.21). Catalysed by phosphoribosylglycinamide formyltransferase 2: DBV39_13140.
4) 5'-Phosphoribosyl-N-formylglycinamide <=> 2-(Formamido)-N1-(5'-phosphoribosyl)acetamidine. ATP + 5'-Phosphoribosyl-N-formylglycinamide + L-Glutamine + H2O <=> ADP + Orthophosphate + 2-(Formamido)-N1-(5'-phosphoribosyl)acetamidine + L-Glutamate (R04463, EC 6.3.5.3). Catalysed by phosphoribosylformylglycinamidine synthase: DBV39_03520.
5) 2-(Formamido)-N1-(5'-phosphoribosyl)acetamidine <=> Aminoimidazole ribotide. ATP + 2-(Formamido)-N1-(5'-phosphoribosyl)acetamidine <=> ADP + Orthophosphate + Aminoimidazole ribotide (R04208, EC 6.3.3.1). Catalysed by phosphoribosylformylglycinamidine cyclo-ligase: DBV39_17820.
6) Aminoimidazole ribotide <=> 5-Carboxyamino-1-(5-phospho-D-ribosyl)imidazole. ATP + Aminoimidazole ribotide + HCO3- <=> ADP + Orthophosphate + 5-Carboxyamino-1-(5-phospho-D-ribosyl)imidazole (R07404, EC 6.3.4.18). Catalysed by 5-(carboxyamino)imidazole ribonucleotide synthase: DBV39_08060.
7) 5-Carboxyamino-1-(5-phospho-D-ribosyl)imidazole <=> 1-(5-Phospho-D-ribosyl)-5-amino-4-imidazolecarboxylate (R07405, EC 5.4.99.18). Catalysed by 5-(carboxyamino)imidazole ribonucleotide mutase: purE (DBV39_08065).
8) 1-(5-Phospho-D-ribosyl)-5-amino-4-imidazolecarboxylate <=> 1-(5'-Phosphoribosyl)-5-amino-4-(N-succinocarboxamide)-imidazole. ATP + 1-(5-Phospho-D-ribosyl)-5-amino-4-imidazolecarboxylate + L-Aspartate <=> ADP + Orthophosphate + 1-(5'-Phosphoribosyl)-5-amino-4-(N-succinocarboxamide)-imidazole (R04591, EC 6.3.2.6). Catalysed by phosphoribosylaminoimidazole-succinocarboxamide synthase: DBV39_08070.
9) 1-(5'-Phosphoribosyl)-5-amino-4-(N-succinocarboxamide)-imidazole <=> 1-(5'-Phosphoribosyl)-5-amino-4-imidazolecarboxamide. 1-(5'-Phosphoribosyl)-5-amino-4-(N-succinocarboxamide)-imidazole <=> Fumarate + 1-(5'-Phosphoribosyl)-5-amino-4-imidazolecarboxamide (R04559, EC 4.3.2.2). Catalysed by adenylosuccinate lyase: DBV39_01930.
10) 1-(5'-Phosphoribosyl)-5-amino-4-imidazolecarboxamide <=> 1-(5'-Phosphoribosyl)-5-formamido-4-imidazolecarboxamide. 10-Formyltetrahydrofolate + 1-(5'-Phosphoribosyl)-5-amino-4-imidazolecarboxamide <=> Tetrahydrofolate + 1-(5'-Phosphoribosyl)-5-formamido-4-imidazolecarboxamide (R04560, EC 2.1.2.3). Catalysed by phosphoribosylaminoimidazolecarboxamide formyltransferase / IMP cyclohydrolase: purH (DBV39_18235).
11) 1-(5'-Phosphoribosyl)-5-formamido-4-imidazolecarboxamide <=> IMP. IMP + H2O <=> 1-(5'-Phosphoribosyl)-5-formamido-4-imidazolecarboxamide (R01127, EC 3.5.4.10). Catalysed by phosphoribosylaminoimidazolecarboxamide formyltransferase / IMP cyclohydrolase: purH.

Valine/isoleucine biosynthesis, pyruvate => valine / 2-oxobutanoate => isoleucine (module M00019, complete in this genome):
1) Pyruvate <=> (S)-2-Acetolactate. (S)-2-Acetolactate + CO2 <=> 2 Pyruvate (R00226, EC 2.2.1.6). Catalysed by acetolactate synthase I/II/III large subunit: DBV39_03935, DBV39_07450, DBV39_08045, DBV39_08735, DBV39_10845, DBV39_17270; acetolactate synthase I/III small subunit: DBV39_10840.
2) (S)-2-Acetolactate <=> 3-Hydroxy-3-methyl-2-oxobutanoic acid (R05071, EC 1.1.1.86). Catalysed by ketol-acid reductoisomerase: DBV39_10835.
3) 3-Hydroxy-3-methyl-2-oxobutanoic acid => (R)-2,3-Dihydroxy-3-methylbutanoate. (R)-2,3-Dihydroxy-3-methylbutanoate + NADP+ <=> 3-Hydroxy-3-methyl-2-oxobutanoic acid + NADPH + H+ (R04440, EC 1.1.1.86). Catalysed by ketol-acid reductoisomerase: DBV39_10835.
Alternative to steps 2-3: (S)-2-Acetolactate => (R)-2,3-Dihydroxy-3-methylbutanoate. (R)-2,3-Dihydroxy-3-methylbutanoate + NADP+ <=> (S)-2-Acetolactate + NADPH + H+ (R04439, EC 1.1.1.86). Catalysed by ketol-acid reductoisomerase: DBV39_10835.
4) (R)-2,3-Dihydroxy-3-methylbutanoate <=> 3-Methyl-2-oxobutanoic acid. (R)-2,3-Dihydroxy-3-methylbutanoate <=> 3-Methyl-2-oxobutanoic acid + H2O (R04441, EC 4.2.1.9). Catalysed by dihydroxy-acid dehydratase: ilvD (DBV39_11900).
5) 3-Methyl-2-oxobutanoic acid <=> L-Valine. L-Valine + 2-Oxoglutarate <=> 3-Methyl-2-oxobutanoic acid + L-Glutamate (R01214, EC 2.6.1.42). Catalysed by branched-chain amino acid aminotransferase: DBV39_13880.
6) New starting compound: 2-Oxobutanoate <=> (S)-2-Aceto-2-hydroxybutanoate. Pyruvate + 2-Oxobutanoate <=> (S)-2-Aceto-2-hydroxybutanoate + CO2 (R08648, EC 2.2.1.6). Catalysed by acetolactate synthase I/II/III large subunit: DBV39_03935, DBV39_07450, DBV39_08045, DBV39_08735, DBV39_10845, DBV39_17270; acetolactate synthase I/III small subunit: DBV39_10840.
7) (S)-2-Aceto-2-hydroxybutanoate <=> (R)-3-Hydroxy-3-methyl-2-oxopentanoate (R05069, EC 1.1.1.86). Catalysed by ketol-acid reductoisomerase: DBV39_10835.
8) (R)-3-Hydroxy-3-methyl-2-oxopentanoate => (R)-2,3-Dihydroxy-3-methylpentanoate. (R)-2,3-Dihydroxy-3-methylpentanoate + NADP+ <=> (R)-3-Hydroxy-3-methyl-2-oxopentanoate + NADPH + H+ (R05068, EC 1.1.1.86). Catalysed by ketol-acid reductoisomerase: DBV39_10835.
9) (R)-2,3-Dihydroxy-3-methylpentanoate <=> (S)-3-Methyl-2-oxopentanoic acid. (R)-2,3-Dihydroxy-3-methylpentanoate <=> (S)-3-Methyl-2-oxopentanoic acid + H2O (R05070, EC 4.2.1.9). Catalysed by dihydroxy-acid dehydratase: ilvD.
10) (S)-3-Methyl-2-oxopentanoic acid <=> L-Isoleucine. L-Isoleucine + 2-Oxoglutarate <=> (S)-3-Methyl-2-oxopentanoic acid + L-Glutamate (R02199, EC 2.6.1.42). Catalysed by branched-chain amino acid aminotransferase: DBV39_13880.

Heme biosynthesis, plants and bacteria, glutamate => heme (module M00121, complete in this genome):
1) L-Glutamate <=> L-Glutamyl-tRNA(Glu). tRNA(Glu) + L-Glutamate + ATP <=> L-Glutamyl-tRNA(Glu) + Diphosphate + AMP (R05578, EC 6.1.1.17). Catalysed by glutamyl-tRNA synthetase: DBV39_17125.
2) L-Glutamyl-tRNA(Glu) <=> (S)-4-Amino-5-oxopentanoate. L-Glutamyl-tRNA(Glu) + NADPH + H+ <=> (S)-4-Amino-5-oxopentanoate + tRNA(Glu) + NADP+ (R04109, EC 1.2.1.70). Catalysed by glutamyl-tRNA reductase: DBV39_16340.
3) (S)-4-Amino-5-oxopentanoate <=> 5-Aminolevulinate. 5-Aminolevulinate <=> (S)-4-Amino-5-oxopentanoate (R02272, EC 5.4.3.8). Catalysed by glutamate-1-semialdehyde 2,1-aminomutase: DBV39_04565, hemL (DBV39_16980).
4) 5-Aminolevulinate <=> Porphobilinogen. 2 5-Aminolevulinate <=> Porphobilinogen + 2 H2O (R00036, EC 4.2.1.24). Catalysed by porphobilinogen synthase: DBV39_14005.
5) Porphobilinogen <=> Hydroxymethylbilane. 4 Porphobilinogen + H2O <=> Hydroxymethylbilane + 4 Ammonia (R00084, EC 2.5.1.61). Catalysed by hydroxymethylbilane synthase: DBV39_03160.
6) Hydroxymethylbilane <=> Uroporphyrinogen III. Hydroxymethylbilane <=> Uroporphyrinogen III + H2O (R03165, EC 4.2.1.75). Catalysed by uroporphyrinogen-III synthase: DBV39_03165.
7) Uroporphyrinogen III <=> Coproporphyrinogen III. Uroporphyrinogen III <=> Coproporphyrinogen III + 4 CO2 (R03197, EC 4.1.1.37). Catalysed by uroporphyrinogen decarboxylase: DBV39_16455.
8) Coproporphyrinogen III <=> Protoporphyrinogen IX. Coproporphyrinogen III + Oxygen <=> Protoporphyrinogen IX + 2 CO2 + 2 H2O (R03220, EC 1.3.3.3). Catalysed by coproporphyrinogen III oxidase: DBV39_01815. Alternatively: Coproporphyrinogen III + 2 S-Adenosyl-L-methionine <=> Protoporphyrinogen IX + 2 CO2 + 2 L-Methionine + 2 5'-Deoxyadenosine (R06895, EC 1.3.98.3). Catalysed by oxygen-independent coproporphyrinogen III oxidase: hemN (DBV39_10655).
9) Protoporphyrinogen IX <=> Protoporphyrin. Protoporphyrinogen IX + 3 Acceptor <=> Protoporphyrin + 3 Reduced acceptor (R12605, EC 1.3.99.-). Catalysed by protoporphyrinogen IX oxidase: DBV39_08545.
10) Protoporphyrin <=> Heme. Protoporphyrin + Fe2+ <=> Heme + 2 H+ (R00310, EC 4.98.1.1). Catalysed by protoporphyrin/coproporphyrin ferrochelatase: DBV39_11125.

Lysine biosynthesis, succinyl-DAP pathway, aspartate => lysine (module M00016, complete in this genome):
1) L-Aspartate <=> 4-Phospho-L-aspartate. ATP + L-Aspartate <=> ADP + 4-Phospho-L-aspartate (R00480, EC 2.7.2.4). Catalysed by aspartate kinase: DBV39_07645.
2) 4-Phospho-L-aspartate <=> L-Aspartate 4-semialdehyde. L-Aspartate 4-semialdehyde + Orthophosphate + NADP+ <=> 4-Phospho-L-aspartate + NADPH + H+ (R02291, EC 1.2.1.11). Catalysed by aspartate-semialdehyde dehydrogenase: asd (DBV39_04520).
3) L-Aspartate 4-semialdehyde <=> (2S,4S)-4-Hydroxy-2,3,4,5-tetrahydrodipicolinate. L-Aspartate 4-semialdehyde + Pyruvate <=> (2S,4S)-4-Hydroxy-2,3,4,5-tetrahydrodipicolinate + H2O (R10147, EC 4.3.3.7). Catalysed by 4-hydroxy-tetrahydrodipicolinate synthase: DBV39_07785, DBV39_09410, DBV39_17660.
4) (2S,4S)-4-Hydroxy-2,3,4,5-tetrahydrodipicolinate <=> 2,3,4,5-Tetrahydrodipicolinate. 2,3,4,5-Tetrahydrodipicolinate + NAD+ + H2O <=> (2S,4S)-4-Hydroxy-2,3,4,5-tetrahydrodipicolinate + NADH + H+ (R04198, EC 1.17.1.8). Catalysed by 4-hydroxy-tetrahydrodipicolinate reductase: DBV39_11155. Alternatively: 2,3,4,5-Tetrahydrodipicolinate + NADP+ + H2O <=> (2S,4S)-4-Hydroxy-2,3,4,5-tetrahydrodipicolinate + NADPH + H+ (R04199, EC 1.17.1.8). Catalysed by 4-hydroxy-tetrahydrodipicolinate reductase: DBV39_11155.
5) 2,3,4,5-Tetrahydrodipicolinate <=> N-Succinyl-2-L-amino-6-oxoheptanedioate. Succinyl-CoA + 2,3,4,5-Tetrahydrodipicolinate + H2O <=> CoA + N-Succinyl-2-L-amino-6-oxoheptanedioate (R04365, EC 2.3.1.117). Catalysed by 2,3,4,5-tetrahydropyridine-2,6-dicarboxylate N-succinyltransferase: dapD (DBV39_06045).
6) N-Succinyl-2-L-amino-6-oxoheptanedioate <=> N-Succinyl-LL-2,6-diaminoheptanedioate. N-Succinyl-LL-2,6-diaminoheptanedioate + 2-Oxoglutarate <=> N-Succinyl-2-L-amino-6-oxoheptanedioate + L-Glutamate (R04475, EC 2.6.1.17). Catalysed by acetylornithine/N-succinyldiaminopimelate aminotransferase: DBV39_06225; N-succinyldiaminopimelate aminotransferase: DBV39_06040.
7) N-Succinyl-LL-2,6-diaminoheptanedioate <=> LL-2,6-Diaminoheptanedioate. N-Succinyl-LL-2,6-diaminoheptanedioate + H2O <=> Succinate + LL-2,6-Diaminoheptanedioate (R02734, EC 3.5.1.18). Catalysed by succinyl-diaminopimelate desuccinylase: DBV39_06050.
8) LL-2,6-Diaminoheptanedioate <=> meso-2,6-Diaminoheptanedioate (R02735, EC 5.1.1.7). Catalysed by diaminopimelate epimerase: DBV39_13550.
9) meso-2,6-Diaminoheptanedioate <=> L-Lysine. meso-2,6-Diaminoheptanedioate <=> L-Lysine + CO2 (R00451, EC 4.1.1.20). Catalysed by diaminopimelate decarboxylase: lysA (DBV39_13970).

Histidine biosynthesis, PRPP => histidine (module M00026, complete in this genome):
1) 5-Phospho-alpha-D-ribose 1-diphosphate <=> 1-(5-Phospho-D-ribosyl)-ATP. 1-(5-Phospho-D-ribosyl)-ATP + Diphosphate <=> ATP + 5-Phospho-alpha-D-ribose 1-diphosphate (R01071, EC 2.4.2.17). Catalysed by ATP phosphoribosyltransferase: DBV39_15470; ATP phosphoribosyltransferase regulatory subunit: DBV39_06995.
2) 1-(5-Phospho-D-ribosyl)-ATP <=> Phosphoribosyl-AMP. 1-(5-Phospho-D-ribosyl)-ATP + H2O <=> Phosphoribosyl-AMP + Diphosphate (R04035, EC 3.6.1.31). Catalysed by phosphoribosyl-ATP pyrophosphohydrolase: DBV39_15435.
3) Phosphoribosyl-AMP <=> 5-(5-Phospho-D-ribosylaminoformimino)-1-(5-phosphoribosyl)-imidazole-4-carboxamide. Phosphoribosyl-AMP + H2O <=> 5-(5-Phospho-D-ribosylaminoformimino)-1-(5-phosphoribosyl)-imidazole-4-carboxamide (R04037, EC 3.5.4.19). Catalysed by phosphoribosyl-AMP cyclohydrolase: DBV39_15440.
4) 5-(5-Phospho-D-ribosylaminoformimino)-1-(5-phosphoribosyl)-imidazole-4-carboxamide <=> N-(5'-Phospho-D-1'-ribulosylformimino)-5-amino-1-(5''-phospho-D-ribosyl)-4-imidazolecarboxamide (R04640, EC 5.3.1.16). Catalysed by phosphoribosylformimino-5-aminoimidazole carboxamide ribotide isomerase: hisA (DBV39_15450).
5) N-(5'-Phospho-D-1'-ribulosylformimino)-5-amino-1-(5''-phospho-D-ribosyl)-4-imidazolecarboxamide <=> D-erythro-1-(Imidazol-4-yl)glycerol 3-phosphate. N-(5'-Phospho-D-1'-ribulosylformimino)-5-amino-1-(5''-phospho-D-ribosyl)-4-imidazolecarboxamide + L-Glutamine <=> D-erythro-1-(Imidazol-4-yl)glycerol 3-phosphate + 1-(5'-Phosphoribosyl)-5-amino-4-imidazolecarboxamide + L-Glutamate (R04558, EC 4.3.2.10). Catalysed by imidazole glycerol-phosphate synthase subunit HisF: DBV39_15445; imidazole glycerol-phosphate synthase subunit HisH: DBV39_15455.
6) D-erythro-1-(Imidazol-4-yl)glycerol 3-phosphate <=> 3-(Imidazol-4-yl)-2-oxopropyl phosphate. D-erythro-1-(Imidazol-4-yl)glycerol 3-phosphate <=> 3-(Imidazol-4-yl)-2-oxopropyl phosphate + H2O (R03457, EC 4.2.1.19). Catalysed by imidazoleglycerol-phosphate dehydratase: DBV39_15460.
7) 3-(Imidazol-4-yl)-2-oxopropyl phosphate <=> L-Histidinol phosphate. L-Histidinol phosphate + 2-Oxoglutarate <=> 3-(Imidazol-4-yl)-2-oxopropyl phosphate + L-Glutamate (R03243, EC 2.6.1.9). Catalysed by histidinol-phosphate aminotransferase: DBV39_07020, DBV39_10355.
8) L-Histidinol phosphate <=> L-Histidinol. Reaction R03013. No gene is listed for this step.
9) L-Histidinol <=> L-Histidinal. L-Histidinol + NAD+ <=> L-Histidinal + NADH + H+ (R03012, EC 1.1.1.23). Catalysed by histidinol dehydrogenase: hisD (DBV39_15465).
10) L-Histidinal <=> L-Histidine. L-Histidinal + H2O + NAD+ <=> L-Histidine + NADH + H+ (R01163, EC 1.1.1.23). Catalysed by histidinol dehydrogenase: hisD.

Gluconeogenesis, oxaloacetate => fructose-6P (module M00003, complete in this genome):
1) Oxaloacetate <=> Phosphoenolpyruvate. GTP + Oxaloacetate <=> GDP + Phosphoenolpyruvate + CO2 (R00431, EC 4.1.1.32). Catalysed by phosphoenolpyruvate carboxykinase (GTP): DBV39_03040. Alternatively: ITP + Oxaloacetate <=> IDP + Phosphoenolpyruvate + CO2 (R00726, EC 4.1.1.32). Catalysed by phosphoenolpyruvate carboxykinase (GTP): DBV39_03040.
2) Phosphoenolpyruvate <=> 2-Phospho-D-glycerate. 2-Phospho-D-glycerate <=> Phosphoenolpyruvate + H2O (R00658, EC 4.2.1.11). Catalysed by enolase 1/2/3: DBV39_08590.
3) 2-Phospho-D-glycerate <=> 3-Phospho-D-glycerate (R01518, EC 5.4.2.11). Catalysed by 2,3-bisphosphoglycerate-dependent phosphoglycerate mutase: DBV39_16055; 2,3-bisphosphoglycerate-dependent phosphoglycerate mutase: DBV39_17930.
4) 3-Phospho-D-glycerate <=> 3-Phospho-D-glyceroyl phosphate. ATP + 3-Phospho-D-glycerate <=> ADP + 3-Phospho-D-glyceroyl phosphate (R01512, EC 2.7.2.3). Catalysed by phosphoglycerate kinase: pgk (DBV39_08105).
5) 3-Phospho-D-glyceroyl phosphate <=> D-Glyceraldehyde 3-phosphate. D-Glyceraldehyde 3-phosphate + Orthophosphate + NAD+ <=> 3-Phospho-D-glyceroyl phosphate + NADH + H+ (R01061, EC 1.2.1.12). Catalysed by glyceraldehyde 3-phosphate dehydrogenase (phosphorylating): gap (DBV39_08110).
6) D-Glyceraldehyde 3-phosphate <=> Glycerone phosphate (R01015, EC 5.3.1.1). Catalysed by triosephosphate isomerase (TIM): DBV39_10590.
7) Glycerone phosphate + D-Glyceraldehyde 3-phosphate <=> D-Fructose 1,6-bisphosphate. D-Fructose 1,6-bisphosphate <=> Glycerone phosphate + D-Glyceraldehyde 3-phosphate (R01068, EC 4.1.2.13). Catalysed by fructose-bisphosphate aldolase, class II: DBV39_08075.
8) D-Fructose 1,6-bisphosphate <=> D-Fructose 6-phosphate. D-Fructose 1,6-bisphosphate + H2O <=> D-Fructose 6-phosphate + Orthophosphate (R00762, EC 3.1.3.11). Catalysed by fructose-1,6-bisphosphatase I: DBV39_01840.

Ubiquinone biosynthesis, prokaryotes, chorismate (+ polyprenyl-PP) => ubiquinol (module M00117, complete in this genome):
1) Chorismate <=> 4-Hydroxybenzoate. 4-Hydroxybenzoate + Pyruvate <=> Chorismate (R01302, EC 4.1.3.40). Catalysed by chorismate lyase: DBV39_05760.
2) 4-Hydroxybenzoate + all-trans-Polyprenyl diphosphate <=> 4-Hydroxy-3-polyprenylbenzoate. all-trans-Polyprenyl diphosphate + 4-Hydroxybenzoate <=> 4-Hydroxy-3-polyprenylbenzoate + Diphosphate (R05000, EC 2.5.1.39). Catalysed by 4-hydroxybenzoate polyprenyltransferase: DBV39_05510.
3) 4-Hydroxy-3-polyprenylbenzoate <=> 2-Polyprenylphenol. 2-Polyprenylphenol + CO2 <=> 4-Hydroxy-3-polyprenylbenzoate (R04985, EC 4.1.1.98). Catalysed by 4-hydroxy-3-polyprenylbenzoate decarboxylase: DBV39_08155; flavin prenyltransferase: DBV39_16360.
4) 2-Polyprenylphenol <=> 2-Polyprenyl-6-hydroxyphenol. 2-Polyprenylphenol + NADPH + H+ + Oxygen <=> 2-Polyprenyl-6-hydroxyphenol + NADP+ + H2O (R08768, EC 1.14.13.240). Catalysed by 2-polyprenylphenol 6-hydroxylase: DBV39_13315.
5) 2-Polyprenyl-6-hydroxyphenol <=> 2-Polyprenyl-6-methoxyphenol. 2-Polyprenyl-6-hydroxyphenol + S-Adenosyl-L-methionine <=> 2-Polyprenyl-6-methoxyphenol + S-Adenosyl-L-homocysteine (R08769, EC 2.1.1.222). Catalysed by 2-polyprenyl-6-hydroxyphenyl methylase / 3-demethylubiquinone-9 3-methyltransferase: DBV39_10380.
6) 2-Polyprenyl-6-methoxyphenol <=> 2-Methoxy-6-all-trans-polyprenyl-1,4-benzoquinol. 2-Polyprenyl-6-methoxyphenol + Oxygen <=> 2-Methoxy-6-all-trans-polyprenyl-1,4-benzoquinol + H2O (R12658, EC 1.14.13.-). Catalysed by 2-octaprenyl-6-methoxyphenol hydroxylase: DBV39_18250.
7) 2-Methoxy-6-all-trans-polyprenyl-1,4-benzoquinol <=> 5-Methoxy-2-methyl-3-(all-trans-polyprenyl)benzene-1,4-diol. S-Adenosyl-L-methionine + 2-Methoxy-6-all-trans-polyprenyl-1,4-benzoquinol <=> S-Adenosyl-L-homocysteine + 5-Methoxy-2-methyl-3-(all-trans-polyprenyl)benzene-1,4-diol (R09737, EC 2.1.1.201). Catalysed by demethylmenaquinone methyltransferase / 2-methoxy-6-polyprenyl-1,4-benzoquinol methylase: DBV39_13085.
8) 5-Methoxy-2-methyl-3-(all-trans-polyprenyl)benzene-1,4-diol <=> 3-Demethylubiquinol. 5-Methoxy-2-methyl-3-(all-trans-polyprenyl)benzene-1,4-diol + Reduced acceptor + Oxygen <=> 3-Demethylubiquinol + Acceptor + H2O (R12067, EC 1.14.99.60). Catalysed by 3-demethoxyubiquinol 3-hydroxylase: DBV39_12270.
9) 3-Demethylubiquinol <=> Ubiquinol. S-Adenosyl-L-methionine + 3-Demethylubiquinol <=> S-Adenosyl-L-homocysteine + Ubiquinol (R12657, EC 2.1.1.64). Catalysed by 2-polyprenyl-6-hydroxyphenyl methylase / 3-demethylubiquinone-9 3-methyltransferase: DBV39_10380.

Deoxyribonucleotide biosynthesis, ADP/GDP/CDP/UDP => dATP/dGTP/dCTP/dUTP (module M00053, complete in this genome):
1) ADP <=> dADP. dADP + Thioredoxin disulfide + H2O <=> Thioredoxin + ADP (R02017, EC 1.17.4.1). Catalysed by ribonucleoside-diphosphate reductase alpha chain: DBV39_17120; ribonucleoside-diphosphate reductase beta chain: DBV39_17115.
2) dADP <=> dATP. ATP + dADP <=> ADP + dATP (R01137, EC 2.7.4.6). Catalysed by nucleoside-diphosphate kinase: DBV39_07060.
3) New starting compound: GDP <=> dGDP. dGDP + Thioredoxin disulfide + H2O <=> GDP + Thioredoxin (R02019, EC 1.17.4.1). Catalysed by ribonucleoside-diphosphate reductase alpha chain: DBV39_17120; ribonucleoside-diphosphate reductase beta chain: DBV39_17115.
4) dGDP <=> dGTP. ATP + dGDP <=> ADP + dGTP (R01857, EC 2.7.4.6). Catalysed by nucleoside-diphosphate kinase: DBV39_07060.
5) New starting compound: CDP <=> dCDP. dCDP + Thioredoxin disulfide + H2O <=> Thioredoxin + CDP (R02024, EC 1.17.4.1). Catalysed by ribonucleoside-diphosphate reductase alpha chain: DBV39_17120; ribonucleoside-diphosphate reductase beta chain: DBV39_17115.
6) dCDP <=> dCTP. ATP + dCDP <=> ADP + dCTP (R02326, EC 2.7.4.6). Catalysed by nucleoside-diphosphate kinase: DBV39_07060.
